One subsystem of AGORA2 Acinetobacter baumannii ABNIH16, a genome-scale metabolic model of Acinetobacter baumannii ABNIH16, version 2.01: 4 reactions and 2 genes.

- 4-Hydroxymethylsalicylate + 2 H+ + NADH + O2 -> 4-Hydroxymethylcatechol + CO2 + H2O + NAD+ in the cytosol. salicylate,NADH:oxygen oxidoreductase (EC 1.14.13.1), encoded by ABNIH16_RS32750.
- 2 H+ + m-Cresotic acid + NADH + O2 -> 4-Methylcatechol + CO2 + H2O + NAD+ in the cytosol. salicylate,NADH:oxygen oxidoreductase (EC 1.14.13.1), encoded by ABNIH16_RS32750.
- Naphthyl-2-methyl-succinic acid + Succinyl-CoA <-> Naphthyl-2-methyl-succinyl-CoA + Succinate in the cytosol. Acetyl-CoA:acetoacetyl-CoA transferase, alpha subunit (EC 2.8.3.8) (EC 2.8.3.-), encoded by unknown gene and ABNIH16_RS39960.
- 3-Methylsalicylate + 2 H+ + NADH + O2 -> 3-Methylcatechol + CO2 + H2O + NAD+ in the cytosol. salicylate,NADH:oxygen oxidoreductase (EC 1.14.13.1), encoded by ABNIH16_RS32750.

Subsystem: Naphthalene degradation